Path2Models BMID000000141708: Pentose and glucuronate interconversions
Organism: Thermincola potens (strain JR)
3 reactions and 5 genes.
The model assigns no subsystems; reactions are grouped by the KEGG pathway of their KEGG reaction, so a group may be only a fragment of its pathway. Arrows are two-way because the pipeline did not curate directions.

1. D-Ribulose-5-phosphate 3-epimerase, EC 5.1.3.1
   D-xylulose 5-phosphate(2-) ⇌ D-ribulose 5-phosphate(2-)  (intracellular)
   Genes: TherJR_1785 or MetaCyc_GHIM_1826_MONOMER
   KEGG R01529

2. UTP:alpha-D-glucose-1-phosphate uridylyltransferase, EC 2.7.7.9
   H(+) + diphosphate(3-) + UDP-D-glucose(2-) ⇌ H(+) + UTP (3-) + alpha-D-glucose 1-phosphate(2-)  (intracellular)
   Genes: TherJR_2671 or MetaCyc_GHIM_2733_MONOMER
   KEGG R00289

3. UDP-glucose:NAD+ 6-oxidoreductase, EC 1.1.1.22
   H2O + UDP-D-glucose(2-) + 2 NAD(+) ⇌ 3 H(+) + 2 NADH(2-) + UDP-alpha-D-glucuronate(3-)  (intracellular)
   Genes: MetaCyc_GHIM_2134_MONOMER
   KEGG R00286

Genes: TherJR_1785, MetaCyc_GHIM_1826_MONOMER, TherJR_2671, MetaCyc_GHIM_2733_MONOMER, MetaCyc_GHIM_2134_MONOMER